One subsystem of 1118059.3 (emmamglass/ProbioticsAndWomensHealth), a genome-scale metabolic model of Kallipyga massiliensis ph2: 10 reactions and 6 genes.
The model file names no subsystems; reactions are grouped by the subsystem or pathway that their identifiers have in BiGG, VMH, KEGG or MetaCyc, so a group may be only a fragment of its pathway.
The model names genes by KEGG entries, such as tte:TTE2171. These are probably homologs, not this organism's own genes.

1. CoA:apo-[acyl-carrier-protein] pantetheinephosphotransferase, EC 2.7.8.-, 2.7.8.7
   apo-ACP + CoA ⇌ ACP + Adenosine 3-5-bisphosphate  (cytosol)
   Genes: tte:TTE2171

2. ATP:pantothenate 4'-phosphotransferase, EC 2.7.1.33, 2.7.1.34
   Pantetheine + ATP ⇌ Phosphopantetheine + ADP + H+  (cytosol)
   Genes: spoa:EQM13_14785

3. Pantetheine-Phosphate Adenylyltransferase, EC 2.7.7.3
   ATP + Phosphopantetheine → PPi + Dephospho-CoA  (cytosol)
   Genes: hor:Hore_10140

4. Dephospho-Coa Kinase, EC 2.7.1.24
   ATP + Dephospho-CoA → ADP + CoA + H+  (cytosol)
   Genes: pdu:PDUR_09925

5. ATP:pantothenate 4'-phosphotransferase, EC 2.7.1.33
   N-Pantothenoylcysteine + ATP ⇌ (R)-4'-Phosphopantothenoyl-L-cysteine + ADP + H+  (cytosol)
   Genes: spoa:EQM13_14785

6. N-[(R)-4'-Phosphopantothenoyl]-L-cysteine carboxy-lyase, EC 4.1.1.36
   (R)-4'-Phosphopantothenoyl-L-cysteine + H+ → CO2 + Phosphopantetheine  (cytosol)
   Genes: jeo:JMA_16290

7. (R)-Pantoate:NADP+ 2-oxidoreductase, EC 1.1.1.169
   Pantoate + NADP ⇌ 2-Dehydropantoate + NADPH + H+  (cytosol)
   Genes: sdz:Asd1617_00381

8. ATP:pantothenate 4-phosphotransferase
   H2O [cytosol] + ATP [cytosol] + PAN [extracellular] → ADP [cytosol] + Phosphate [cytosol] + H+ [cytosol] + PAN [cytosol]

9. ATP:pantothenate 4'-phosphotransferase, EC 2.7.1.33
   PAN + ATP ⇌ 4-phosphopantothenate + ADP + H+  (cytosol)
   Genes: spoa:EQM13_14785

10. (R)-4'-Phosphopantothenate:L-Cysteine Ligase, EC 6.3.2.5
   4-phosphopantothenate + CTP + L-Cysteine → PPi + CMP + 2 H+ + (R)-4'-Phosphopantothenoyl-L-cysteine  (cytosol)
   Genes: jeo:JMA_16290

Subsystem: Pantothenate and CoA biosynthesis